Drug metabolism in Staphylococcus aureus M0528
Subsystem of AGORA2 Staphylococcus aureus M0528, a genome-scale metabolic model of Staphylococcus aureus M0528, version 2.01. It holds 7 reactions and 4 genes.

1. 5-aminosalicylic acid acetylation (AC5ASAe)
   5-Aminosalicylic Acid (Mesalamine) [extracellular space] + Acetyl-CoA [cytosol] → N-Acetyl-5-Aminosalicylic Acid [extracellular space] + CoA [cytosol]
   Genes: 1158682.3.2698_49.peg

2. Glycerone Phosphate Phosphohydrolase (Fostamatinib) (ALKP_R788e)
   O2 [extracellular space] + R788 (Fostamatinib) [extracellular space] → CO2 [extracellular space] + H+ [cytosol] + phosphate [cytosol] + R406 [extracellular space]
   Genes: 1158682.3.2627.peg

3. Chloramphenicol Microbiota nitroreduction (CAP_NR)
   Chloramphenicol + H+ + NADPH ⇌ H2O + NADP+ + Nitrosochloramphenicol  (cytosol)
   Genes: 1158682.3.2521.peg

4. Clonazepam Microbiota nitroreduction (CZP_NR)
   Clonazepam + 3 H+ + 3 NADPH ⇌ 7-Aminoclonazepam + 2 H2O + 3 NADP+  (cytosol)
   Genes: 1158682.3.2521.peg

5. Cytidine Deaminase (Gemcitabine) (DFDCYTDD)
   Gemcitabine + H2O + H+ → 2,2-Difluorodeoxyuridine + Ammonium  (cytosol)
   Genes: 1158682.3.1563.peg

6. 5-aminosalicylic acid acetylation (ISNZDAe)
   Acetyl-CoA [cytosol] + Isoniazid [extracellular space] ⇌ N-Acetylisoniazid [extracellular space] + CoA [cytosol]
   Genes: 1158682.3.2698_49.peg

7. Nitrazepam Microbiota nitroreduction (NZP_NR)
   3 H+ + 3 NADPH + Nitrazepam, Benzalin, Neozepam ⇌ 7-Amino Nitrozepam + 2 H2O + 3 NADP+  (cytosol)
   Genes: 1158682.3.2521.peg